SRR9205809.asm1 (Gibbons-Lab/2021_microbiome_course_data): Glycolysis / Gluconeogenesis
Organism: an organism or community that the file does not name
29 reactions and 36 genes.
The model file names no subsystems; reactions are grouped by the subsystem or pathway that their identifiers have in BiGG, VMH, KEGG or MetaCyc, so a group may be only a fragment of its pathway.

1. Alcohol dehydrogenase (ethanol, NADP) (ALCD2y), EC 1.1.1.1, 1.1.1.184, 1.1.1.2, 1.1.1.21, 1.1.1.71
   Ethanol + NADP+ <-> Acetaldehyde + H+ + NADPH  (cytosol)
   Genes: k141_49_139

2. Enolase (ENO), EC 4.2.1.11
   D-Glycerate 2-phosphate <-> H2O + Phosphoenolpyruvate  (cytosol)
   Genes: k141_48_233

3. Pyruvate kinase (PYK), EC 2.7.1.40
   ADP + H+ + Phosphoenolpyruvate -> ATP + Pyruvate  (cytosol)
   Genes: k141_13_54 or k141_8_57

4. L-lactate dehydrogenase (LDH_L), EC 1.1.1.27
   L-Lactate + NAD+ <-> H+ + NADH + Pyruvate  (cytosol)
   Genes: k141_48_212

5. Pyruvate dehydrogenase (PDH), EC 1.2.1.51, 1.2.4.1, 1.8.1.4, 2.3.1.12
   CoA + NAD+ + Pyruvate -> Acetyl-CoA + CO2 + NADH  (cytosol)
   Genes: k141_19_1 or k141_30_54

6. Pyruvate-ferredoxin oxidoreductase (POR_syn), EC 1.2.7.1, 1.2.7.11
   CoA + 2 Oxidized ferredoxin + Pyruvate -> Acetyl-CoA + CO2 + 2 Reduced ferredoxin + H+  (cytosol)
   Genes: k141_8_28 or (k141_30_70 and k141_30_71 and k141_30_72 and k141_8_28)

7. Phosphoenolpyruvate synthase (PPS), EC 2.7.9.2
   ATP + H2O + Pyruvate -> AMP + 2 H+ + Phosphoenolpyruvate + Phosphate  (cytosol)
   Genes: k141_52_62

8. Glucose-1-phosphatase (G1PP), EC 3.1.3.10
   D-Glucose 1-phosphate + H2O -> D-Glucose + Phosphate  (cytosol)
   Genes: k141_27_20

9. Aldose 1-epimerase (glucose) (GALM1)
   D-Glucose (glc__bD_c) <-> D-Glucose (glc__D_c)  (cytosol)
   Genes: k141_37_22

10. Hexokinase (D-glucose:ATP) (HEX1), EC 2.7.1.1, 2.7.1.2
   ATP + D-Glucose -> ADP + D-Glucose 6-phosphate + H+  (cytosol)
   Genes: k141_48_497 or k141_66_126

11. Glucose-6-phosphate phosphatase (G6PP), EC 3.1.3.58, 3.1.3.9
   D-Glucose 6-phosphate + H2O -> D-Glucose + Phosphate  (cytosol)
   Genes: k141_27_20

12. Glucose-6-phosphate isomerase (PGI), EC 5.3.1.9
   D-Glucose 6-phosphate <-> D-Fructose 6-phosphate  (cytosol)
   Genes: k141_49_5

13. Fructose 6-phosphate aldolase (F6PA), EC 4.1.2
   D-Fructose 6-phosphate <-> Dihydroxyacetone + Glyceraldehyde 3-phosphate  (cytosol)
   Genes: k141_22_1

14. Fructose-bisphosphate aldolase (FBA), EC 4.1.2.13
   D-Fructose 1,6-bisphosphate <-> Dihydroxyacetone phosphate + Glyceraldehyde 3-phosphate  (cytosol)
   Genes: k141_30_108 or k141_48_321

15. Triose-phosphate isomerase (TPI), EC 5.3.1.1
   Dihydroxyacetone phosphate <-> Glyceraldehyde 3-phosphate  (cytosol)
   Genes: k141_46_60 or k141_65_258

16. Glyceraldehyde-3-phosphate dehydrogenase (GAPD), EC 1.2.1.12, 1.2.1.59
   Glyceraldehyde 3-phosphate + NAD+ + Phosphate <-> 3-Phospho-D-glyceroyl phosphate + H+ + NADH  (cytosol)
   Genes: k141_48_120

17. Phosphoglycerate kinase (PGK), EC 2.7.2.3
   3-Phospho-D-glycerate + ATP <-> 3-Phospho-D-glyceroyl phosphate + ADP  (cytosol)
   Genes: k141_46_60

18. Glucose 6 phosphate isomerase (G6PI3), EC 5.3.1.9
   Beta D glucose 6 phosphate <-> D-Fructose 6-phosphate  (cytosol)
   Genes: k141_49_5

19. Phosphofructokinase (PFK), EC 2.7.1.11
   ATP + D-Fructose 6-phosphate -> ADP + D-Fructose 1,6-bisphosphate + H+  (cytosol)
   Genes: k141_27_144 or k141_49_108 or (k141_27_144 and k141_49_108)

20. Fructose-bisphosphatase (FBP), EC 3.1.3.11
   D-Fructose 1,6-bisphosphate + H2O -> D-Fructose 6-phosphate + Phosphate  (cytosol)
   Genes: k141_8_34

21. Glucose-6-phosphateisomerase,glycosome (PGI1c)
   Alpha-D-glucose 6 phosphate <-> D-Fructose 6-phosphate  (cytosol)
   Genes: k141_49_5

22. Phosphofructokinase (ppi-dependent (PFK_ppi), EC 2.7.1.90
   D-Fructose 1,6-bisphosphate + H+ + Phosphate -> D-Fructose 6-phosphate + Diphosphate  (cytosol)
   Genes: k141_27_144

23. Glucose-1-phosphatase (G1PPpp), EC 3.1.3.10
   D-Glucose 1-phosphate + H2O -> D-Glucose + Phosphate  (periplasm)
   Genes: k141_5_4

24. Glycine-cleavage complex (GCCc), EC 1.8.1.4
   Dihydrolipolprotein H2S2X + NAD+ -> H+ + Lipoylprotein S2X + NADH  (cytosol)
   Genes: k141_19_1 or k141_30_54 or (k141_19_1 and k141_30_54) or (k141_30_54 and k141_48_211 and k141_48_272)

25. Phosphoenolpyruvate carboxykinase (GTP) (PEPCK_re), EC 4.1.1.32
   GTP + Oxaloacetate -> CO2 + GDP + Phosphoenolpyruvate  (cytosol)
   Genes: k141_48_461

26. Phosphoglucomutase (PGCM), EC 5.4.2.2, 5.4.2.5
   D-Glucose 1-phosphate <-> Alpha-D-glucose 6 phosphate  (cytosol)
   Genes: k141_30_38

27. Phosphoglycerate mutase (PGM), EC 5.4.2.1, 5.4.2.11, 5.4.2.12
   D-Glycerate 2-phosphate <-> 3-Phospho-D-glycerate  (cytosol)
   Genes: k141_27_61 or k141_30_110

28. 1,4-alpha-glucan branching enzyme (glycogen -> bglycogen) (GLBRAN2), EC 2.4.1.18
   Glycogen C6H10O5 -> Branching glycogen  (cytosol)
   Genes: k141_17_24 or k141_27_246

29. Glycogen debranching enzyme (bglycogen -> glycogen) (GLDBRAN2), EC 2.4.1.18
   Branching glycogen -> Glycogen C6H10O5  (cytosol)
   Genes: k141_65_286

Genes: k141_49_139, k141_48_233, k141_22_1, k141_30_108, k141_48_321, k141_8_34, k141_27_20, k141_5_4, k141_49_5, k141_37_22, k141_48_120, k141_19_1, k141_30_54, k141_48_211, k141_48_272, k141_17_24, k141_27_246, k141_65_286, k141_48_497, k141_66_126, k141_48_212, k141_48_461, k141_27_144, k141_49_108, k141_30_38, k141_46_60, k141_27_61, k141_30_110, k141_8_28, k141_30_70, k141_30_71, k141_30_72, k141_52_62, k141_13_54, k141_8_57, k141_65_258